Urea cycle in Actinomyces naeslundii str. Howell 279
Subsystem of AGORA 1.03 Actinomyces naeslundii str. Howell 279, a genome-scale metabolic model of Actinomyces naeslundii str. Howell 279. It holds 7 reactions and 8 genes.

1. N-acetylglutamate synthase, EC 2.3.1.1
   Acetyl-CoA + L-glutamate(1-) -> N-acetyl-L-glutamate(2-) + Coenzyme A + proton  (cytosol)
   Genes: g.24325.CDS.1216

2. N-acetyl-g-glutamyl-phosphate reductase, EC 1.2.1.38
   2-acetamido-5-oxopentanoate + Nicotinamide adenine dinucleotide phosphate + hydrogenphosphate <-> N-acetyl-L-gamma-glutamyl phosphate(3-) + proton + Nicotinamide adenine dinucleotide phosphate - reduced  (cytosol)
   Genes: g.24325.CDS.1331

3. Arginase, EC 3.5.3.1
   L-argininium(1+) + Water -> Ornithine + Urea  (cytosol)
   Genes: g.24325.CDS.152

4. ornithine carbamoyltransferase, EC 2.1.3.3
   Carbamoyl phosphate + Ornithine <-> L-citrulline + proton + hydrogenphosphate  (cytosol)
   Genes: g.24325.CDS.2356

5. Ornithine Decarboxylase, EC 4.1.1.17
   proton + Ornithine -> carbon dioxide + Putrescine  (cytosol)
   Genes: g.24325.CDS.2547 or g.24325.CDS.2085

6. Spermidine Synthase, EC 2.5.1.16
   S-Adenosylmethioninamine + Putrescine -> 5-Methylthioadenosine + proton + Spermidine  (cytosol)
   Genes: g.24325.CDS.565 or g.24325.CDS.323

7. L-Glutamate 5-Semialdehyde Dehydratase (Spontaneous)
   L-Glutamate 5-semialdehyde -> 1-Pyrroline-5-carboxylate + Water + proton  (cytosol)
   Genes: unknown gene

Genes: g.24325.CDS.1216, g.24325.CDS.1331, g.24325.CDS.152, g.24325.CDS.2356, g.24325.CDS.2547, g.24325.CDS.2085, g.24325.CDS.565, g.24325.CDS.323